Mesoaciditoga (asaldivar93/cobra): Reactions with no subsystem (part 5 of 5)
Organism: an organism or community that the file does not name
1022 reactions and 2363 genes.

reaction | equation | compartment | EC | gene rule | PMID
_12141_RXN_Mega | (2R)-pyrrolidine-2-carboxylic acid + a PrdC protein with thiol/selenol residues <-> 5-Aminopentanoate + a PrdC protein with a selenide-sulfide bridge | cytosol | - | G-88 or G-320 | -
_BM_Amino_Acids_Mega | 0.000475423 L-Alanine + 0.000225199 L-Arginine + 0.000236767 L-Asparagine + 0.000279267 1-deoxy-1-(N6-lysino)-D-fructose + 4.5895e-05 L-Cysteine + 0.000416293 L-Glutamate + 0.000178292 L-Glutamine + 9.11846e-05 L-Histidine + 0.000469657 Glycine + 0.00024788 L-Isoleucine + 0.000364381 L-Leucine + 0.000263043 L-Lysine + 0.000183731 L-Phenylalanine + 0.000206267 L-Proline + 0.000221448 L-Serine + 0.000253423 L-Threonine + 7.34606e-05 L-Tryptophan + 0.000130224 L-Tyrosine + 0.000350543 L-Valine -> Amino_Acids | cytosol | - | - | -
_SPONTPRO_RXN_Mega | L-Glutamate 5-semialdehyde <-> PROTON cy + H2O + (2S)-3,4-dihydro-2H-pyrrole-2-carboxylate | cytosol | - | - | -
_24_DIAMINOPENTANOATE_DEHYDROGENASE_RXN_Mega | (2R,4S)-2,4-diaminopentanoate + H2O + NAD+ <-> (2R)-2-amino-4-oxopentanoate + Ammonia + NADH + PROTON cy | cytosol | - | G-11571 | -
_AKPTHIOL_RXN_Mega | CoA + (2R)-2-amino-4-oxopentanoate -> Acetyl-CoA + D-Alanine | cytosol | - | G-11572 or G-11573 | -
_RXN_7743_Mega | Acetyl-CoA + Pyruvate + H2O -> PROTON cy + (2R)-2-Hydroxy-2-methylbutanedioate + CoA | cytosol | - | G-9230 or G-9235 | -
_R_2_METHYLMALATE_DEHYDRATASE_RXN_Mega | (2R)-2-Hydroxy-2-methylbutanedioate <-> Citraconate + H2O | cytosol | - | G-9233 or G-9232 or G-10404 or G-10403 | -
_RXN_7744_Mega | Citraconate + H2O <-> D-erythro-3-Methylmalate | cytosol | - | G-9233 or G-9232 or G-10404 or G-10403 | -
_RXN_7745_Mega | D-erythro-3-Methylmalate + NAD+ -> 2-Oxobutanoate + CO2 + NADH | cytosol | - | G-9234 or G-10405 | -
_ASNSYNA_RXN_Mega | ATP + 1-deoxy-1-(N6-lysino)-D-fructose + Ammonia <-> Diphosphate + AMP + L-Asparagine + PROTON cy | cytosol | - | EG10092 or EG10091 | -
_ASPARAGINE__TRNA_LIGASE_RXN_Mega | TRNA(Asn) + L-Asparagine + ATP <-> L-Asparaginyl-tRNA(Asn) + Diphosphate + AMP | cytosol | - | G-10743 or EG10094 | -
_UGD_RXN_Mega | UDPglucose + 2 NAD+ + H2O <-> 2 NADH + 3 PROTON cy + UDP-D-glucuronate | cytosol | - | G-8608 or MGI:1306785 or G-17652 or G-44002 or BSU35580 or G7091 | -
_GLUC1PURIDYLTRANS_RXN_Mega | 1-O-phosphono-alpha-D-glucopyranose + UTP + PROTON cy <-> UDPglucose + Diphosphate | cytosol | - | G-146 or AT3G03250 or BSU35670 or G-8664 or HS10006 or MGI:2183447 or AT5G52560 or YKL035W or G-12068 or AT2G35020 or G-43855 or G-44003 or G-44701 or EG11319 | -
_UDPGLUCEPIM_RXN_Mega | HSCJRCZFDFQWRP-ABVWGUQPSA-L <-> UDPglucose | cytosol | - | G-4662 or AT1G12780 or BSU38860 or HS04117 or G-43852 or G-43853 or G185E-7913 or EG10362 | -
_GALACTURIDYLYLTRANS_RXN_Mega | UDPglucose + Alpha-D-Galactose 1-phosphate <-> HSCJRCZFDFQWRP-ABVWGUQPSA-L + 1-O-phosphono-alpha-D-glucopyranose | cytosol | - | G-12067 or HS06274 or EG10366 | -
_GLUCOSE_1_PHOSPHAT_RXN_Mega | H2O + 1-O-phosphono-alpha-D-glucopyranose -> Phosphate + D-Glucose | cytosol | - | EG10033 or EG11850 | -
_GLUCOKIN_RXN_Mega | D-Glucose + ATP -> D-Glucose 6-phosphate + ADP + PROTON cy | cytosol | - | G-4481 or G-4581 or HS02935 or YCL040W or G-14845 or G-4621 or HS08136 or HS08399 or HS08548 or G-9868 or AT2G19860 or AT4G29130 or EG12957 | -
_PHOSPHASERDECARB_RXN_Mega | Phosphatidylserine + PROTON cy <-> L-1-PHOSPHATIDYL-ETHANOLAMINE + CO2 | cytosol | - | HS01985 or AT5G57190 or AT4G25970 or AT4G16700 or EG10775 | -
_PHOSPHASERSYN_RXN_Mega | CDP-diacylglycerol(2-) + L-Serine <-> CMP + Phosphatidylserine + PROTON cy | cytosol | - | G-9858 or G-11081 or EG10781 | -
_PYRAMKIN_RXN_Mega | ATP + Pyridoxamine <-> PROTON cy + ADP + Pyridoxamine 5'-phosphate | cytosol | - | G3O-10 or HS08466 or G7259 | -
_41181_RXN_Mega | L-Threonine O-3-phosphate + PROTON cy -> D-1-Aminopropan-2-ol O-phosphate + CO2 | cytosol | - | G-9854 or G-500 or G-80556 | -
_RXN_8626_Mega | L-Threonine + ATP <-> L-Threonine O-3-phosphate + ADP + PROTON cy | cytosol | - | G-80557 or G-80556 or G-10070 | -
_SULFITE_REDUCT_RXN_Mega | 3 NADPH + 5 PROTON cy + Sulfite <-> Hydrogen sulfide + 3 NADP+ + 3 H2O | cytosol | - | YJR137C or YFR030W or EG10190 or EG10191 | -
_ACSERLY_RXN_Mega | O-Acetyl-L-serine + Hydrogen sulfide -> L-Cysteine + Acetate + PROTON cy | cytosol | - | AT4G14880 or AT2G43750 or AT3G59760 or G-16008 or G-58359 or EG10193 or EG10192 | -
_CYSTEINE__TRNA_LIGASE_RXN_Mega | TRNA(Cys) + L-Cysteine + ATP <-> L-Cysteinyl-tRNA(Cys) + Diphosphate + AMP | cytosol | - | EG10196 | -
_RXN_12588_Mega | Unsulfurated-Sulfur-Acceptors + L-Cysteine -> L-Alanine + S-sulfanyl-[sulfur acceptor] | cytosol | - | G6906 or G3O-29283 or BSU29590 or HS01304 or G7325 | -
_NAD_KIN_RXN_Mega | NAD+ + ATP <-> PROTON cy + NADP+ + ADP | cytosol | - | AT3G21070 or AT1G21640 or G3O-31684 or G3O-30162 or G3O-34081 or HS00233 or EG12192 | -
_2771_RXN_Mega | PROTON cy + NMN + ATP <-> NAD+ + Diphosphate | cytosol | - | G-6301 or G-6302 or G-9458 or YLR328W or YGR010W or HS10701 or HS08173 or HS08953 or EG11335 | -
_RXN_21317_Mega | ATP + 5'-deoxyribose <-> ADP + 5-Deoxy-alpha-D-ribose-1-phosphate + PROTON cy | cytosol | - | G-80671 | -
_RXN_21315_Mega | 5-Deoxy-alpha-D-ribose-1-phosphate <-> 5-deoxyribulose 1-phosphate | cytosol | - | G-80670 or G-15512 | -
_FLAVONADPREDUCT_RXN_Mega | NADP+ + Flavodoxin (reduced) - obsolete <-> Flavodoxin (oxidized) - obsolete + NADPH + PROTON cy | cytosol | - | SYNPCC7942_0978 or EG10628 | -
_SORBDEG_PWY_Mega | D-Sorbitol 6-phosphate + NAD+ <-> Beta-D-Fructose 6-phosphate + NADH + PROTON cy | cytosol | - | G-134 or G-9972 or EG10971 | -
_FRUCTOSE_6_PHOSPHATE_PHOSPHOKETOLASE_RXN_Mega | Phosphate + Beta-D-Fructose 6-phosphate -> H2O + D-Erythrose 4-phosphate + Acetyl phosphate | cytosol | - | G-9716 or G-9717 or G-9941 | -
_SUCROSE_PHOSPHATE_SYNTHASE_RXN_Mega | UDPglucose + Beta-D-Fructose 6-phosphate -> 6-O-Phosphonosucrose + UDP + PROTON cy | cytosol | - | G-17675 or G-17674 or G-17673 | -
_RXN_8506_Mega | NAD+ + FADH2 <-> FAD + NADH + 2 PROTON cy | cytosol | - | G-11234 or G-11526 or G-80420 or G-80421 or G-80422 or EG10334 | -
_RXN0_5224_Mega | Bicarbonate + PROTON cy <-> CO2 + H2O | cytosol | - | G-11111 or AT3G01500 or G-43870 or G-43871 or HS05785 or TX72_RS11470 or TX72_RS09430 or TX72_RS01030 or TX72_RS11455 or TX72_RS11460 or TX72_RS11590 or TX72_RS11465 or TX72_RS01040 or TX72_RS01035 or TX72_RS07640 or TX72_RS11390 or TX72_RS10380 or TX72_RS11185 or TX72_RS08620 or TX72_RS08625 or TX72_RS08615 or EG10176 or EG12319 | -
_UREIDOGLYCOLATE_HYDROLASE_RXN_Mega | 2 PROTON cy + H2O + (-)-Ureidoglycolate -> 2 Ammonia + CO2 + Glyoxylate | cytosol | - | AT5G43600 | -
_SUCROSE_PHOSPHATASE_RXN_Mega | 6-O-Phosphonosucrose + H2O -> Sucrose + Phosphate | cytosol | - | G-17676 or G-17673 | -
_SUCROSE_PHOSPHORYLASE_RXN_Mega | Sucrose + Phosphate -> Beta-D-fructose + 1-O-phosphono-alpha-D-glucopyranose | cytosol | - | G-9706 or G-9707 | -
_FRUCTOKINASE_RXN_Mega | Beta-D-fructose + ATP -> PROTON cy + Beta-D-Fructose 6-phosphate + ADP | cytosol | - | G-9681 or G-9695 or G-9704 or AT4G29130 or G-9868 or G-9932 or EG11288 | -
_GLUCOSAMINE_6_P_DEAMIN_RXN_Mega | 2-amino-2-deoxy-6-O-phosphono-alpha-D-glucopyranose + H2O <-> Beta-D-Fructose 6-phosphate + Ammonia | cytosol | - | G-9983 or G-10030 or G-14623 or EG10633 | -
_32148_RXN_Mega | Sucrose + H2O -> Beta-D-fructose + D-Glucose | cytosol | - | G-43901 or AT4G09510 or HS01688 | -
_BM_Carbohydrates_Mega | 2e-06 GDP-D-mannose + 0.000448 Glycogen + 2.6e-05 Sucrose -> Carbohydrates | cytosol | - | - | -
_PMPOXI_RXN_Mega | O2 + H2O + Pyridoxamine 5'-phosphate -> Ammonia + Hydrogen peroxide + Pyridoxal 5'-phosphate | cytosol | - | G-15540 or YBR035C or HS03105 or EG11487 | -
_UDP_GLUCURONATE_4_EPIMERASE_RXN_Mega | UDP-D-glucuronate <-> UDPgalacturonate | cytosol | - | AT2G45310 or G-17651 | -
_RXN_8807_Mega | Succinate + Acetyl-CoA -> Succinyl-CoA + Acetate | cytosol | - | G-10131 or G-10253 or G-15976 or G-17807 | -
_METHYLMALONYL_COA_MUT_RXN_Mega | Succinyl-CoA <-> (R)-Methylmalonyl-CoA | cytosol | - | G-9958 or G-9957 or G-10362 or G-10487 or G-10486 or G-15077 or G-15078 or HS07322 or EG11444 | -
_METHYLMALONYL_COA_EPIM_RXN_Mega | (R)-Methylmalonyl-CoA <-> (S)-Methylmalonyl-CoA | cytosol | - | G-9956 or G-10485 or G-15072 or HS13124 or G-43891 | -
_RXN0_268_Mega | Propanoyl-CoA + Succinate <-> CH3-CH2-COO(-) + Succinyl-CoA | cytosol | - | G-17807 or G7517 | -
_PROPIONATE__COA_LIGASE_RXN_Mega | CoA + CH3-CH2-COO(-) + ATP -> Propanoyl-CoA + Diphosphate + AMP | cytosol | - | G-478 or G-10393 or G6200 or EG11448 | - Closed in the default model.
_PTAALT_RXN_Mega | Propanoyl-CoA + Phosphate <-> Propanoyl phosphate + CoA | cytosol | - | STM2047 or EG20173 | -
_PROPKIN_RXN_Mega | ADP + Propanoyl phosphate -> ATP + CH3-CH2-COO(-) | cytosol | - | STM2057 or EG10027 or EG11172 | -
_PROPIONYL_COA_CARBOXY_RXN_Mega | ATP + Propanoyl-CoA + Bicarbonate -> PROTON cy + (S)-Methylmalonyl-CoA + Phosphate + ADP | cytosol | - | G-6602 or G-6601 or G-10361 or G-10360 or G-10369 or G-10368 or G-10367 or G-10474 or G-10475 or G-10476 or G-12553 or G-15070 or G-15071 or HS03736 or HS10893 | -
_SUCCCOASYN_RXN_Mega | Succinate + CoA + ATP <-> Succinyl-CoA + ADP + Phosphate | cytosol | - | G-10133 or G-10132 or G-10138 or G-10137 or HS08877 or HS06116 or G185E-5106 or G185E-5107 or G-18025 or G-18026 or EG10981 or EG10982 | -
_SERINE_O_ACETTRAN_RXN_Mega | L-Serine + Acetyl-CoA <-> O-Acetyl-L-serine + CoA | cytosol | - | AT3G13110 or AT1G55920 or AT5G56760 or G-16007 or EG10187 | -
_RXN0_5227_Mega | CPD0-1082 + H2O <-> (2S,6R)-2-azaniumyl-6-{[(4R)-4-{[(2S)-2-azaniumylpropanoyl]amino}-4-carboxylatobutanoyl]amino}heptanedioate + D-Alanine | cytosol | - | G-55110 or G7147 or G6621 | -
_RXN_18014_Mega | ATP + D-Alanine + D-alanine-carrier-protein <-> D-Ala-DltC + AMP + Diphosphate | cytosol | - | G-44720 or G-44690 or BSU38500 or G-44671 or G-63040 | -
_URACIL_PRIBOSYLTRANS_RXN_Mega | 5-Phospho-alpha-D-ribose 1-diphosphate + Uracil -> Diphosphate + UMP | cytosol | - | YHR128W or AT3G53900 or EG11332 | -
_RXN_12002_Mega | ATP + UMP <-> ADP + UDP | cytosol | - | HS08663 or AT5G26667 or YKL024C or EG11539 | -
_URA_PHOSPH_RXN_Mega | Deoxyuridine + Phosphate <-> 2-Deoxy-alpha-D-ribose 1-phosphate + Uracil | cytosol | - | HS00053 or G-15523 or HS00442 or EG10219 | -
_XANTHOSINEPHOSPHORY_RXN_Mega | Xanthosine + Phosphate <-> Xanthine + Alpha-D-Ribose 1-phosphate | cytosol | - | HS02151 or G85 or EG12159 | -
_PPENTOMUT_RXN_Mega | Alpha-D-Ribose 1-phosphate <-> D-Ribose 5-phosphate | cytosol | - | HS09924 or EG10220 | -
_RXN0_1402_Mega | Alpha-D-Ribose 1-phosphate + ATP -> ADP + 1,5-di-O-phosphonato-alpha-D-ribofuranose + PROTON cy | cytosol | - | - | -
_RXN_13202_Mega | Ammonia + 2 ATP + Bicarbonate -> 2 ADP + Carbamoyl phosphate + 2 PROTON cy + Phosphate | cytosol | - | HS00415 | -
_BIOTIN_CARBOXYL_RXN_Mega | a [biotin carboxyl-carrier-protein dimer]-N6-biotinyl-L-lysine + Bicarbonate + ATP -> Phosphate + a [carboxyl-carrier protein dimer]-N6-carboxybiotinyl-L-lysine + ADP + PROTON cy | cytosol | - | HS05598 or HS01211 or G-10369 or G-10368 or G-10367 or G-15076 or G-10474 or G-10475 or G-10476 or AT5G35360 or EG10276 | -
_HOMOSERKIN_RXN_Mega | L-Homoserine + ATP -> PROTON cy + O-Phospho-L-homoserine + ADP | cytosol | - | G-80660 or G-1361 or G-11197 or EG10999 | -
_THRESYN_RXN_Mega | O-Phospho-L-homoserine + H2O -> Phosphate + L-Threonine | cytosol | - | G-11198 or EG11000 | -
_RXN_15122_Mega | L-Threonine -> (2Z)-2-aminobut-2-enoic acid + H2O + PROTON cy | cytosol | - | HS05952 or HS06616 or EG10990 or EG10493 | -
_RXN_15121_Mega | (2Z)-2-aminobut-2-enoic acid -> 2-iminiobutanoate | cytosol | - | HS05952 or HS06616 or EG10990 or EG10493 or G-44600 or G-6564 or YAL012W or EG10582 or HS04050 | -
_THREONINE__TRNA_LIGASE_RXN_Mega | TRNA(Thr) + L-Threonine + ATP <-> L-Threonyl-tRNA(Thr) + Diphosphate + AMP | cytosol | - | EG11001 | -
_ATPPHOSPHORIBOSYLTRANS_RXN_Mega | ATP + 5-Phospho-alpha-D-ribose 1-diphosphate -> 1-(5-Phosphoribosyl)-ATP + Diphosphate | cytosol | - | G-216 or AT1G58080 or AT1G09795 or EG10449 | -
_OROPRIBTRANS_RXN_Mega | 5-Phospho-alpha-D-ribose 1-diphosphate + Orotate <-> Orotidine 5'-phosphate + Diphosphate | cytosol | - | AT3G54470 or BSU15560 or YML106W or YMR271C or EG10808 | -
_PRPPAMIDOTRANS_RXN_Mega | 5-Phospho-alpha-D-ribose 1-diphosphate + L-Glutamine + H2O -> 5-Phospho-beta-D-ribosylamine + Diphosphate + L-Glutamate | cytosol | - | YMR300C or HS05157 or EG10794 | -
_NICOTINATEPRIBOSYLTRANS_RXN_Mega | Nicotinate + 5-Phospho-alpha-D-ribose 1-diphosphate + ATP + H2O -> Nicotinate D-ribonucleotide + Diphosphate + ADP + Phosphate | cytosol | - | YOR209C or EG10742 | -
_RXN_19342_Mega | cob(II)inamide + a <-> [corrinoid adenosyltranferase]-cob(II)inamide | cytosol | - | G-10061 or G-11346 | -
_NAD_SYNTH_GLN_RXN_Mega | ATP + Deamino-NAD+ + L-Glutamine + H2O -> PROTON cy + L-Glutamate + AMP + Diphosphate + NAD+ | cytosol | - | YHR074W or HS10587 or EG10663 | -
_CDPKIN_RXN_Mega | CDP + ATP -> CTP + ADP | cytosol | - | HS04463 or HS00300 or AT4G09320 or YKL067W or EG10650 or EG10032 | -
_BM_RNA_Mega | 4.13333e-05 ATP + 6.75257e-05 UTP + 6.78765e-05 CTP + 8.75243e-05 GTP -> RNA | cytosol | - | - | -
_RXN_11832_Mega | ATP + CMP <-> ADP + CDP | cytosol | - | G-180 or HS08663 or AT5G26667 or YKL024C or EG11265 | -
_GLUTAMINE__TRNA_LIGASE_RXN_Mega | TRNA(Gln) + L-Glutamine + ATP <-> L-Glutaminyl-tRNA(Gln) + Diphosphate + AMP | cytosol | - | G-10742 or EG10390 | -
_THIAZOLSYN2_RXN_Mega | Dehydroglycine + 1-deoxy-D-xylulose 5-phosphate + Thiocarboxyadenylated-ThiS-Proteins <-> (2R,5Z)-4-methyl-5-[2-(phosphonatooxy)ethylidene]-2,5-dihydro-1,3-thiazole-2-carboxylate + Thi-S + 2 H2O | cytosol | - | BSU11690 or EG11589 | -
_GUANYL_KIN_RXN_Mega | ATP + GMP <-> ADP + GDP | cytosol | - | HS07104 or AT2G41880 or YDR454C or EG10965 | -
_FCLEPIM_RXN_Mega | GDP-4-dehydro-6-deoxy-D-mannose <-> GDP-4-dehydro-beta-L-fucose | cytosol | - | AT1G73250 or EG11788 | -
_TYROSINE__TRNA_LIGASE_RXN_Mega | TRNA(Tyr) + L-Tyrosine + ATP <-> L-Tyrosyl-tRNA(Tyr) + Diphosphate + AMP | cytosol | - | EG11043 | -
_PHENYLALANINE__TRNA_LIGASE_RXN_Mega | TRNA(Phe) + L-Phenylalanine + ATP <-> L-Phenylalanyl-tRNA(Phe) + Diphosphate + AMP | cytosol | - | EG10710 or EG10709 | -
_VALINE__TRNA_LIGASE_RXN_Mega | TRNA(Val) + L-Valine + ATP <-> L-Valyl-tRNA(Val) + Diphosphate + AMP | cytosol | - | EG11067 | -
_VALINE_PYRUVATE_AMINOTRANSFER_RXN_Mega | Pyruvate + L-Valine -> L-Alanine + 3-Methyl-2-oxobutanoate | cytosol | - | EG10107 | -
_DIAMINOPIMEPIM_RXN_Mega | LL-2,6-Diaminoheptanedioate -> Meso-2,6-Diaminoheptanedioate | cytosol | - | G-4881 or G-5086 or EG10209 | -
_RXN_15004_Mega | LysW-L-ornithine + H2O -> Ornithine + LysW-C-Terminal-L-Glutamate | cytosol | - | G-17816 | -
_ORNITHINE_CYCLODEAMINASE_RXN_Mega | Ornithine -> L-Proline + Ammonia | cytosol | - | G-44138 or G-9007 | -
_ORNITHINE_RACEMASE_RXN_Mega | Ornithine <-> Orn D | cytosol | - | G-11574 or G-58279 | -
_ORNMUTST_RXN_Mega | Orn D <-> (2R,4S)-2,4-diaminopentanoate | cytosol | - | G-9592 or G-9593 | -
_ASPARTATEKIN_RXN_Mega | 1-deoxy-1-(N6-lysino)-D-fructose + ATP -> 4-Phospho-L-aspartate + ADP | cytosol | - | G-55014 or G-4962 or G-4961 or G-5062 or G-5061 or G-5063 or AT3G02020 or G-58240 or BSU16760 or EG10590 or EG10998 or EG10550 | -
_L_ASPARTATE_OXID_RXN_Mega | 1-deoxy-1-(N6-lysino)-D-fructose + O2 -> PROTON cy + Iminoaspartate + Hydrogen peroxide | cytosol | - | AT5G14760 or EG10631 | -
_ASPARTATE__TRNA_LIGASE_RXN_Mega | TRNA(Asp) + 1-deoxy-1-(N6-lysino)-D-fructose + ATP <-> L-Aspartyl-tRNA(Asp) + Diphosphate + AMP | cytosol | - | G-10740 or G-10741 or EG10097 | -
_ASPARTATE_RACEMASE_RXN_Mega | 1-deoxy-1-(N6-lysino)-D-fructose <-> Asp D | cytosol | - | G-11869 | -
_ACNEULY_RXN_Mega | N-Acetylneuraminate <-> 2-acetamido-2-deoxy-beta-D-mannopyranose + Pyruvate | cytosol | - | G-9980 or G-43729 or G-43738 or EG10637 | -
_METHANOL_DEHYDROGENASE_RXN_Mega | Methanol + NAD+ -> PROTON cy + Formaldehyde + NADH | cytosol | - | G-12006 or G18NG-12424 or G3O-32155 | -
_RXN_2881_Mega | Formaldehyde + 5,6,7,8-Tetrahydrofolate -> 5,10-Methylenetetrahydrofolate + H2O | cytosol | - | - | -
_DTMPKI_RXN_Mega | ATP + DTMP <-> ADP + DTDP | cytosol | - | G185E-7521 or AT5G59440 or HS09745 or YJR057W or EG12302 | -
_DTDPKIN_RXN_Mega | DTDP + ATP <-> DTTP + ADP | cytosol | - | HS04463 or HS00300 or G-12119 or AT4G09320 or YKL067W or EG10650 or EG10032 | -
_HISTIDINE__TRNA_LIGASE_RXN_Mega | TRNA(His) + L-Histidine + ATP <-> L-Histidyl-tRNA(His) + Diphosphate + AMP | cytosol | - | EG10453 | -
_2739_RXN_Mega | Hpr-Histidine + Phosphoenolpyruvate -> Pyruvate + Hpr-pi-phospho-L-histidines | cytosol | - | EG10789 | -
_GLYCINE__TRNA_LIGASE_RXN_Mega | TRNA(Gly) + Glycine + ATP <-> Glycyl-tRNA(Gly) + Diphosphate + AMP | cytosol | - | EG10409 or EG10410 | -
_RXN_12614_Mega | Glycine + O2 -> Dehydroglycine + Hydrogen peroxide + PROTON cy | cytosol | - | BSU11670 | -
_PGLUCONDEHYDRAT_RXN_Mega | 6-Phospho-D-gluconate -> 2-Dehydro-3-deoxy-D-gluconate 6-phosphate + H2O | cytosol | - | EG10257 | -
_KDPGALDOL_RXN_Mega | 2-Dehydro-3-deoxy-D-gluconate 6-phosphate -> Glyceraldehyde 3-phosphate + Pyruvate | cytosol | - | G-3765 or G-3788 or G-12014 or G-17632 or G-44178 or EG10256 | -
_RXN_9952_Mega | 6-Phospho-D-gluconate + NADP+ -> D-Ribulose 5-phosphate + CO2 + NADPH | cytosol | - | G-5301 or HS06949 or EG10411 | -
_RXN0_5183_Mega | Amylotriose + H2O -> Maltose + D-Glucose | cytosol | - | EG10565 | -
_AMYLOMALT_RXN_Mega | Amylotriose + Maltose -> Maltotetraose + D-Glucose | cytosol | - | AT5G64860 or G-1591 or AT2G40840 or EG10561 | -
_RXN0_5182_Mega | Maltotetraose + Phosphate -> Amylotriose + 1-O-phosphono-alpha-D-glucopyranose | cytosol | - | EG10560 | -
_RXN_12193_Mega | Maltose + Linear maltodextrin -> D-Glucose | cytosol | - | G-12578 | -
_RXN_9024_Mega | CPD0-1027 + H2O -> D-Glucose | cytosol | - | YIL099W | -
_RXN_9025_Mega | CPD0-1027 + Phosphate -> 1-O-phosphono-alpha-D-glucopyranose | cytosol | - | YPR160W or HS02178 or HS02099 or HS00949 | -
_RXN_19947_Mega | CPD0-971 -> CPD0-1027 | cytosol | - | HS08717 or YPR184W | -
_FPPSYN_RXN_Mega | Geranyl diphosphate + Isopentenyl diphosphate -> Farnesyl diphosphate + Diphosphate | cytosol | - | YJL167W or AT4G17190 or G-9077 or G-9269 or AT5G47770 or GGPS1-C or SGN-U313326 or HS07859 or HS08528 or G-11193 or G185E-7675 or G-44224 or G-44303 or EG10508 | -
_RXN_8992_Mega | 5 Isopentenyl diphosphate + Farnesyl diphosphate -> All-trans-Octaprenyl diphosphate + 5 Diphosphate | cytosol | - | EG10017 | -
_4OHBENZOATE_OCTAPRENYLTRANSFER_RXN_Mega | All-trans-Octaprenyl diphosphate + 4-Hydroxybenzoate -> 3-Octaprenyl-4-hydroxybenzoate + Diphosphate | cytosol | - | EG11370 | -
_RXN_8999_Mega | 8 Isopentenyl diphosphate + Farnesyl diphosphate -> 8 Diphosphate + Di trans poly cis Undecaprenyl diphosphate | cytosol | - | G6092 | -
_UNDECAPRENYL_DIPHOSPHATASE_RXN_Mega | Di trans poly cis Undecaprenyl diphosphate + H2O -> PROTON cy + (2Z,6Z,10Z,14Z,18Z,22Z,26Z,30Z,34E,38E)-3,7,11,15,19,23,27,31,35,39,43-undecamethyltetratetraconta-2,6,10,14,18,22,26,30,34,38,42-undecaen-1-yl phosphate + Phosphate | cytosol | - | EG11665 or EG10705 or G6439 | -
_FARNESYLTRANSTRANSFERASE_RXN_Mega | Farnesyl diphosphate + Isopentenyl diphosphate -> Geranylgeranyl diphosphate + Diphosphate | cytosol | - | AT4G36810 or AT2G23800 or AT3G14550 or AT2G18640 or AT1G49530 or G-9077 or GGPS1-C or YPL069C or G-11193 or HS07859 or G-11385 or G-11337 or G-12457 or G-17754 or G-27103 or G-27190 or G-44223 or G-44224 or G-44303 | -
_PDXJ_RXN_Mega | 1-Amino-3-(phosphohydroxy)propan-2-one + 1-deoxy-D-xylulose 5-phosphate -> PROTON cy + Pyridoxine 5'-phosphate + Phosphate + 2 H2O | cytosol | - | EG10693 | -
_PNPOXI_RXN_Mega | O2 + Pyridoxine 5'-phosphate -> Hydrogen peroxide + Pyridoxal 5'-phosphate | cytosol | - | G-15540 or YBR035C or HS03105 or EG11487 | -
_RXN0_2382_Mega | L-Serine + Indole -> L-Tryptophan + H2O | cytosol | - | G-234 or G-2603 or G-2622 or AT5G54810 or AT5G38530 or EG11025 | -
_TRYPTOPHAN__TRNA_LIGASE_RXN_Mega | L-Tryptophan + TRNA(Trp) + ATP <-> AMP + Diphosphate + L-Tryptophanyl-tRNA(Trp) | cytosol | - | EG11030 | -
_CHORISMATEMUT_RXN_Mega | Chorismate -> Prephenate | cytosol | - | G-279 or G-286 or AT3G29200 or AT5G10870 or AT1G69370 or G-12215 or EG11039 or EG10707 | -
_PREPHENATEDEHYDROG_RXN_Mega | Prephenate + NAD+ -> 3-(4-Hydroxyphenyl)pyruvate + CO2 + NADH | cytosol | - | G-16085 or EG11039 | -
_ISOCHORSYN_RXN_Mega | Chorismate <-> Isochorismate | cytosol | - | AT1G74710 or G-1662 or G-10531 or G-10532 or VC0773 or G-11711 or G-11718 or EG12362 or EG10261 | -
_ISOCHORMAT_RXN_Mega | H2O + Isochorismate -> Pyruvate + 2,3-Dihydro-2,3-dihydroxybenzoate | cytosol | - | G-10614 or VC0771 or EG10260 | -
_DHBDEHYD_RXN_Mega | 2,3-Dihydro-2,3-dihydroxybenzoate + NAD+ -> 2,3-Dihydroxybenzoate + NADH + PROTON cy | cytosol | - | G-10616 or VC0774 or EG10259 | -
_RXN_12345_Mega | Chorismate -> 3-[(1-carboxylatovinyl)oxy]benzoate + H2O | cytosol | - | G-12801 or G-17743 or G-11332 | -
_CHORPYRLY_RXN_Mega | Chorismate -> 4-Hydroxybenzoate + Pyruvate | cytosol | - | G-17958 or G-34507 or G-44338 or G185E-7203 or G-55295 or G-58116 or G-58118 or EG11369 | -
_RXN_9222_Mega | All-trans-Heptaprenyl diphosphate + 4-Hydroxybenzoate -> 3-[(2E,6E,10E,14E,18E,22E)-3,7,11,15,19,23,27-heptamethyloctacosa-2,6,10,14,18,22,26-heptaen-1-yl]-4-hydroxybenzoic acid + Diphosphate | cytosol | - | - | -
_25139_RXN_Mega | (2E,6E,10E,14E,18E,22E,26E,30E)-3,7,11,15,19,23,27,31,35-nonamethylhexatriaconta-2,6,10,14,18,22,26,30,34-nonaen-1-yl trihydrogen diphosphate + 4-Hydroxybenzoate -> 3-nonaprenyl-4-hydroxybenzoic acid + Diphosphate | cytosol | - | G-10583 or AT4G23660 or G-14898 | -
_RXN_9230_Mega | All trans Decaprenyl diphosphate + 4-Hydroxybenzoate -> 3-Decaprenyl-4-hydroxybenzoate + Diphosphate | cytosol | - | HS10617 or G-55025 or HS04454 | -
_1_ACYLGLYCEROL_3_P_ACYLTRANSFER_RXN_Mega | Acyl-[acyl-carrier protein] + 1 Acyl sn glycerol 3 phosphate -> a 1,2-diacyl-sn-glycerol 3-phosphate + Acyl carrier protein | cytosol | - | G-10763 or AT4G30580 or YDL052C or EG11377 | -
_RXN_10462_Mega | Acyl-[acyl-carrier protein] + Glycerol 3-phosphate -> 1 Acyl sn glycerol 3 phosphate + Acyl carrier protein | cytosol | - | AT1G32200 or HS04350 or EG10740 | -
_RXN_10622_Mega | Cyclic de-hypoxanthine futalosine <-> 1,4-dihydroxy-6-naphthoate + entidad molecular | cytosol | - | G-11333 or G-17742 | -
_LYSINE__TRNA_LIGASE_RXN_Mega | L-Lysine + TRNA(Lys) + ATP <-> L-Lysine-tRNA (Lys) + Diphosphate + AMP | cytosol | - | EG10553 or EG10552 | -
_MALIC_NADP_RXN_Mega | L-Malate + NADP+ -> Pyruvate + CO2 + NADPH | cytosol | - | G7293 or me1 | -
_MALATE__COA_LIGASE_RXN_Mega | L-Malate + CoA + ATP <-> Phosphate + (3S)-3-Carboxy-3-hydroxypropanoyl-CoA + ADP | cytosol | - | G-3284 or G-3285 | -
_RXN1_42_Mega | (3R)-3-Hydroxybutanoyl-CoA <-> CoA + PHB | cytosol | - | G-9970 or G6751 | -
_31175_RXN_Mega | PHB + H2O -> (R)-3-Hydroxybutanoate | cytosol | - | G-12287 | -
_3_HYDROXYBUTYRATE_DEHYDROGENASE_RXN_Mega | (R)-3-Hydroxybutanoate + NAD+ -> Acetoacetate + NADH + PROTON cy | cytosol | - | HS08987 or HS08579 | -
_RXN_13179_Mega | O-Phospho-4-hydroxy-L-threonine + NAD+ <-> 1-Amino-3-(phosphohydroxy)propan-2-one + CO2 + NADH | cytosol | - | EG10691 | -
_PHOSPHOKETOLASE_RXN_Mega | Phosphate + D-Xylulose 5-phosphate -> H2O + Glyceraldehyde 3-phosphate + Acetyl phosphate | cytosol | - | G-9941 or G-9717 or G-9716 | -
_RXN0_4301_Mega | Sedoheptulose 7-phosphate <-> D-Glycero-D-manno-heptose 7-phosphate | cytosol | - | G-11949 or G6106 | -
_RXN0_5114_Mega | O-Phospho-L-serine + H2O -> L-Serine + Phosphate | cytosol | - | AT1G18640 or HS07370 or EG10727 or EG11934 or EG10945 | -
_SERINE__TRNA_LIGASE_RXN_Mega | TRNA(Ser) + L-Serine + ATP <-> L-Seryl-tRNA(Ser) + Diphosphate + AMP | cytosol | - | G-11404 or EG10947 | -
_RXN_961_Mega | D-Ribulose 1,5-bisphosphate + O2 -> 2-Phosphoglycolate + 3-Phospho-D-glycerate + 2 PROTON cy | cytosol | - | AT5G38430 or AT1G67090 or AT5G38410 or ATCG00490 or AT5G38420 or G-526 or G-527 | -
_GPH_RXN_Mega | 2-Phosphoglycolate + H2O -> Glycolate + Phosphate | cytosol | - | AT5G47760 or AT5G36790 or AT5G36700 or EG10727 or EG11871 | -
_RXN_969_Mega | Glycolate + O2 -> Glyoxylate + Hydrogen peroxide | cytosol | - | AT3G14420 | -
_ARGININE__TRNA_LIGASE_RXN_Mega | TRNA(Arg) + L-Arginine + ATP <-> L-Arginyl-tRNA(Arg) + Diphosphate + AMP | cytosol | - | EG10071 | -
_ISOLEUCINE__TRNA_LIGASE_RXN_Mega | TRNA(Ile) + L-Isoleucine + ATP <-> L-Isoleucyl-tRNA(Ile) + Diphosphate + AMP | cytosol | - | EG10492 | -
_HISTIDPHOS_RXN_Mega | L-Histidinol phosphate + H2O -> L-Histidinol + Phosphate | cytosol | - | G-10904 or AT4G39120 or G18NG-10362 or EG10727 or EG10445 | -
_SUCCDIAMINOPIMDESUCC_RXN_Mega | H2O + N-Succinyl-LL-2,6-diaminoheptanedioate -> LL-2,6-Diaminoheptanedioate + Succinate | cytosol | - | G-4921 or EG10208 | -
_AIRCARBOXY_RXN_Mega | 5-Aminoimidazole ribonucleotide + CO2 -> 5-amino-1-(5-phospho-D-ribosyl)imidazole-4-carboxylate + 2 PROTON cy | cytosol | - | YOR128C or HS05155 | -
_GLUCONOLACT_RXN_Mega | D Glucono 1 5 lactone + H2O -> PROTON cy + D-Gluconate | cytosol | - | G-10110 | -
_RXN_5822_Mega | NADP+ + H2O -> NAD+ + Phosphate | cytosol | - | G-6361 or EG10727 | -
_NADPYROPHOSPHAT_RXN_Mega | NAD+ + H2O -> AMP + NMN + 2 PROTON cy | cytosol | - | YGL067W or G-6321 or G-6341 | -
_RXN_5841_Mega | NMN + H2O <-> N Ribosylnicotinamide + Phosphate | cytosol | - | G-6321 or G-6361 or HS05981 | -
_RIBOSYLNICOTINAMIDE_KINASE_RXN_Mega | N Ribosylnicotinamide + ATP -> PROTON cy + NMN + ADP | cytosol | - | G-6302 or G3O-4113 or EG11335 | -
_NMNNUCLEOSID_RXN_Mega | NMN + H2O -> D-Ribose 5-phosphate + Nicotinamide + PROTON cy | cytosol | - | - | -
_NICOTINAMID_RXN_Mega | Nicotinamide + H2O -> Ammonia + Nicotinate | cytosol | - | YGL037C or G-11947 or EG11135 | -
_PROTOCATECHUATE_45_DIOXYGENASE_RXN_Mega | O2 + 3,4-Dihydroxybenzoate -> PROTON cy + (2E,4E)-2-hydroxy-4-(2-oxoethylidene)pent-2-enedioic acid | cytosol | - | G-2262 or G-2261 or G-11551 or G-11552 | -
_R107_RXN_Mega | (2E,4E)-2-hydroxy-4-(2-oxoethylidene)pent-2-enedioic acid -> 2-hydroxy-2H-pyran-4,6-dicarboxylate | cytosol | - | - | -
_GDPKIN_RXN_Mega | GDP + ATP <-> GTP + ADP | cytosol | - | HS04463 or HS00300 or AT4G09320 or YKL067W or EG10650 or EG10032 | -
_GDPPYPHOSKIN_RXN_Mega | ATP + GDP -> AMP + Guanosine 3',5'-bis(diphosphate) + PROTON cy | cytosol | - | EG10966 or EG10835 | -
_RXN_9555_Mega | Cis-octadec-11-enoyl-[acyl-carrier protein] (n-C18:1) + H2O <-> (11Z)-octadec-11-enoate + Acyl carrier protein + PROTON pe | periplasm | - | EG11542 | -
_RXN_15838_Mega | Nitrite + 2 PROTON pe + a reduced c-type cytochrome -> Nitric oxide + Cytochromes-C-Oxidized + H2O | periplasm | - | G-250 | - Closed in the default model.
_GTP_CYCLOHYDRO_I_RXN_Mega | GTP + H2O -> PROTON cy + Formate + (2R,3S)-3-(2-amino-4-oxo-3,4,7,8-tetrahydropteridin-6-yl)-2,3-dihydroxypropyl tetrahydrogen triphosphate | cytosol | - | G-6781 or AT3G07270 or HS05586 or BSU22780 or G-17940 or EG11375 | -
_H2NEOPTERINP3PYROPHOSPHOHYDRO_RXN_Mega | (2R,3S)-3-(2-amino-4-oxo-3,4,7,8-tetrahydropteridin-6-yl)-2,3-dihydroxypropyl tetrahydrogen triphosphate + H2O -> PROTON cy + Dihydroneopterin monophosphate + Diphosphate | cytosol | - | G-10191 or AT1G68760 or EG11138 | -
_DIHYDRONEOPTERIN_MONO_P_DEPHOS_RXN_Mega | Dihydroneopterin monophosphate + H2O -> Dihydroneopterin + Phosphate | cytosol | - | - | -
_H2NEOPTERINALDOL_RXN_Mega | Dihydroneopterin -> Glycolaldehyde + 6-hydroxymethyl dihydropterin | cytosol | - | G-6762 or AT3G11750 or G-15928 or G-34501 or EG11673 | -
_ALDOSE1EPIM_RXN_Mega | Beta D-Galactose <-> D-Galactose | cytosol | - | G-4582 or G-4661 or HS07125 or EG11698 | -
_GALACTOKIN_RXN_Mega | D-Galactose + ATP -> PROTON cy + Alpha-D-Galactose 1-phosphate + ADP | cytosol | - | G-182 or AT3G06580 or G-12066 or HS03112 or EG10363 | -
_RXN_12171_Mega | Phosphate + Linear maltodextrin -> 1-O-phosphono-alpha-D-glucopyranose | cytosol | - | G-12579 | -
_RXN_12190_Mega | starch + H2O <-> Linear maltodextrin + Maltose + D-Glucose | extracellular | - | G-12577 | -
_PROPANEDIOL_DEHYDRATASE_RXN_Mega | (S)-Propane-1,2-diol -> Propanal + H2O | cytosol | - | G-80415 or STM2040 or STM2041 or STM2042 | -
_RXN_12736_Mega | Propanal + CoA + NAD+ -> Propanoyl-CoA + NADH + PROTON cy | cytosol | - | G-14733 or G-14749 or G185E-7812 or STM2051 | -
_DEOXYCYTIDINE_KINASE_RXN_Mega | Deoxycytidine + ATP -> DCMP + ADP | cytosol | - | HS08100 or BSU00140 or AT1G72040 | -
_RXN_7913_Mega | ATP + DCMP -> ADP + DCDP | cytosol | - | HS08663 or AT5G26667 or G-180 or EG11265 | -
_ADENYL_KIN_RXN_Mega | AMP + ATP -> 2 ADP | cytosol | - | HS07943 or YDR226W or AT5G60340 or EG10032 | -
_GTP_CYCLOHYDRO_II_RXN_Mega | GTP + 3 H2O -> 2,5-Diamino-6-(ribosylamino)-4-(3H)-pyrimidinone 5'-phosphate + Formate + Diphosphate + 2 PROTON cy | cytosol | - | YBL033C or AT5G64300 or G-34500 or G-58286 or EG11331 | -
_RXN_15730_Mega | 2,5-Diamino-6-(ribosylamino)-4-(3H)-pyrimidinone 5'-phosphate -> Dihydroneopterin monophosphate + H2O | cytosol | - | G-34499 | -
_RXN0_5225_Mega | N-(N-acetyl-4-O-(2-(acetylamino)-2-deoxy-beta-D-glucopyranosyl)-1,6-anhydro-beta-muramoyl)-L-alanyl-D-gamma-glutamyl-(6R)-6-carboxy-L-lysyl-D-alanine + H2O <-> N-Acetyl-D-glucosamine(anhydrous)N-Acetylmuramic acid + CPD0-1082 | cytosol | - | G-55111 or G6452 or EG10041 | -
_RXN0_5226_Mega | N-Acetyl-D-glucosamine(anhydrous)N-Acetylmuramic acid + H2O <-> 2-Acetamido-2-deoxy-D-glucose + (2R)-2-{[(1R,2S,3R,4R,5R)-4-(acetylamino)-2-hydroxy-6,8-dioxabicyclo[3.2.1]oct-3-yl]oxy}propanoic acid | cytosol | - | G-55108 or G6567 | -
_RXN0_6485_Mega | H2O -> CPD0-2350 + CPD0-2352 | cytosol | - | EG10859 | -
_RXN0_6481_Mega | CPD0-2352 + Phosphate -> CPD0-2354 + Ribonucleoside diphosphate | cytosol | - | - | -
_RXN0_6483_Mega | CPD0-2352 <-> CPD0-2354 + ribonucleoside 5'-monophosphate | cytosol | - | EG11547 or EG10858 | -
_RXN0_6480_Mega | CPD0-2354 + H2O -> an uncharged tRNA + a tRNA fragment | cytosol | - | EG10862 or EG30069 | -
_31265_RXN_Mega | CPD0-2352 + H2O -> CPD0-2353 + a tRNA fragment | cytosol | - | EG10862 or EG30069 | -
_RXN0_6484_Mega | CPD0-2353 -> an uncharged tRNA + a nucleoside 5'-monophosphate | cytosol | - | EG11547 or EG10858 | -
_RXN0_6479_Mega | CPD0-2351 + H2O <-> CPD0-2352 + a nucleoside 5'-monophosphate | cytosol | - | EG11620 or EG10743 | -
_RXN0_6482_Mega | CPD0-2353 + Phosphate -> an uncharged tRNA + Ribonucleoside diphosphate | cytosol | - | - | -
_RXN0_6478_Mega | H2O -> CPD0-2350 + CPD0-2351 | cytosol | - | EG10859 | -
_RXN0_4222_Mega | CPD0-2351 + H2O -> CPD0-2354 + ribonucleoside 5'-monophosphate | cytosol | - | G7175 | -
_RXN1G_1151_Mega | 2 CPD1G-1353 <-> CPD1G-854 + (Glc)2 | periplasm | - | G185E-8100 or G185E-6081 or G185E-4246 | -
_RXN1G_1150_Mega | 2 CPD1G-1346 <-> CPD1G-853 + (Glc)2 | periplasm | - | G185E-8100 or G185E-6081 or G185E-4246 | -
_RXN1G_1149_Mega | 2 CPD1G-1345 <-> CPD1G-852 + (Glc)2 | periplasm | - | G185E-8100 or G185E-6081 or G185E-4246 | -
_AMP_DEPHOSPHORYLATION_RXN_Mega | AMP + H2O -> Adenosine + Phosphate | cytosol | - | HS04074 or HS05981 or EG10727 | -
_LEUCINE__TRNA_LIGASE_RXN_Mega | TRNA(Leu) + L-Leucine + ATP <-> L-Leucyl-tRNA(Leu) + Diphosphate + AMP | cytosol | - | EG10532 | -
_OHMETPYRKIN_RXN_Mega | ATP + 4-Amino-5-hydroxymethyl-2-methylpyrimidine -> PROTON cy + ADP + 4-Amino-2-methyl-5-phosphomethylpyrimidine | cytosol | - | AT1G22940 or BSU11710 or G3O-33466 or G3O-34143 or G7259 or G7135 | -
_UDPKIN_RXN_Mega | UDP + ATP <-> UTP + ADP | cytosol | - | HS04463 or HS00300 or AT4G09320 or YKL067W or EG10650 or EG10032 | -
_CYTIKIN_RXN_Mega | Cytidine + ATP -> CMP + ADP + PROTON cy | cytosol | - | HS05429 or HS07003 or YNR012W or G-44363 or EG11701 | -
_PYRIDOXKIN_RXN_Mega | Pyridoxal + ATP -> Pyridoxal 5'-phosphate + PROTON cy + ADP | cytosol | - | G-15543 or G-15544 or G3O-10 or HS08466 or G6879 or G7259 | -
_PNKIN_RXN_Mega | ATP + Pyridoxine -> PROTON cy + ADP + Pyridoxine 5'-phosphate | cytosol | - | G3O-10 or HS08466 or G7259 | -
_RXN_16659_Mega | CPD-17927 + CPD-17931 <-> CPD-17932 + D-Alanine | periplasm | - | EG10748 or EG10605 or EG10341 or EG10606 | -
_35217_RXN_Mega | 5-Hydroxyisourate + H2O -> 5-Hydroxy-2-oxo-4-ureido-2,5-dihydro-1H-imidazole-5-carboxylate + PROTON cy | cytosol | - | G-10283 or AT5G58220 or G-17773 or G7058 | -
_DM_ATP_cy_Mega | ATP + H2O -> ADP + Phosphate + PROTON cy | cytosol | - | - | -
_ou_CH4 | Methane (_CH4_ou) -> Methane (_CH4_ex) | extracellular | - | - | -
_ou_METOH | Methanol (_METOH_ou) <-> Methanol (_METOH_ex) | extracellular | - | - | -
_ou_O2 | O2 (_OXYGEN_MOLECULE_ou) -> O2 (_OXYGEN_MOLECULE_ex) | extracellular | - | - | -
_ou_NO3 | Nitrate (_NITRATE_ou) -> Nitrate (_NITRATE_ex) | extracellular | - | - | -
_ou_Pi | Phosphate (_Pi_ou) -> Phosphate (_Pi_ex) | extracellular | - | - | -
_ou_FE_2 | Fe2+ (_FE_2_ou) -> Fe2+ (_FE_2_ex) | extracellular | - | - | -
_ou_NA_ | Sodium (_NA__ou) -> Sodium (_NA__ex) | extracellular | - | - | -
_ou_MG_2 | Magnesium (_MG_2_ou) -> Magnesium (_MG_2_ex) | extracellular | - | - | -
_ou_CO_2 | Co2+ (_CO_2_ou) -> Co2+ (_CO_2_ex) | extracellular | - | - | -
_ou_CL_ | Chloride (_CL__ou) -> Chloride (_CL__ex) | extracellular | - | - | -
_ou_SO4 | Sulfate (_SULFATE_ou) -> Sulfate (_SULFATE_ex) | extracellular | - | - | -
_RXN_17391_Mega | CPD-17989 -> N-(N-acetyl-4-O-(2-(acetylamino)-2-deoxy-beta-D-glucopyranosyl)-1,6-anhydro-beta-muramoyl)-L-alanyl-D-gamma-glutamyl-(6R)-6-carboxy-L-lysyl-D-alanine | periplasm | - | EG11373 or EG10950 or EG10246 or G7533 or G7410 or G7457 or G6622 | -
_HYDROXYMETHYLGLUTARYL_COA_LYASE_RXN_Mega | (3S)-3-hydroxy-3-methylglutaryl-CoA -> Acetoacetate + Acetyl-CoA | cytosol | - | G-9191 or HS04116 or G-12374 | -
_METHYLGLUTACONYL_COA_HYDRATASE_RXN_Mega | H2O + 3-Methylglutaconyl-CoA <-> (3S)-3-hydroxy-3-methylglutaryl-CoA | cytosol | - | HS07490 or G-12377 or G-43710 | -
_XMPXAN_RXN_Mega | (9-D-Ribosylxanthine)-5'-phosphate + H2O -> Xanthosine + Phosphate | cytosol | - | HS01216 or HS05981 | -
_RXN_16380_Mega | Octadecanoate (n-C18:0) + CoA + ATP <-> Stearoyl-CoA (n-C18:0CoA) + AMP + Diphosphate | cytosol | - | - | -
_BM_FAME_Mega | 1.5e-06 Octadecanoate (n-C18:0) -> FAME | cytosol | - | - | -